gel_base_model (margu2/iGEL604-GEM): Biosynthesis of type II polyketide backbone
Organism: an organism or community that the file does not name
12 reactions and 2 genes.

1. rxn07125 (R06635), EC 2.3.1.-
   Acetyl-CoA + 7 Malonyl-CoA + Acyl-carrier protein ⇌ 7 CoA + 7 CO2 + 3,5,7,9,11,13,15-Heptaoxo-hexadecanoyl-[acp]  (system)
   Genes: IB49_14345
   Note: Included by getKEGGModelForOrganism (using HMMs)

2. R09258, EC 2.3.1.-
   8 Malonyl-CoA + Acyl-carrier protein ⇌ 8 CoA + 8 CO2 + 3,5,7,9,11,13,15-Heptaoxo-hexadecanoyl-[acp]  (system)
   Genes: IB49_14345
   Note: Included by getKEGGModelForOrganism (using HMMs)

3. R09259
   3,5,7,9,11,13,15-Heptaoxo-hexadecanoyl-[acp] ⇌ 7,9,12-Octaketide intermediate 1  (system)
   Genes: IB49_14345
   Note: Included by getKEGGModelForOrganism (using HMMs)

4. R09262, EC 1.1.1.-
   NADPH + H+ + 7,9,12-Octaketide intermediate 1 ⇌ NADP+ + 7,9,12-Octaketide intermediate 2  (system)
   Genes: IB49_16180
   Note: Included by getKEGGModelForOrganism (using HMMs)

5. rxn07127 (R06637), EC 2.3.1.-
   7 Malonyl-CoA + Butanoyl-CoA + Acyl-carrier protein → 7 CoA + 7 CO2 + 3,5,7,9,11,13,15-Heptaoxo-octadecanoyl-[acp]  (system)
   Genes: IB49_14345
   Note: Included by getKEGGModelForOrganism (using HMMs)

6. rxn07133 (R06643), EC 2.3.1.235, 2.3.1.-
   10 Malonyl-CoA + Acyl-carrier protein ⇌ 10 CoA + 10 CO2 + 3,5,7,9,11,13,15,17,19-Nonaoxo-eicosanoyl-[acp]  (system)
   Genes: IB49_14345
   Note: Included by getKEGGModelForOrganism (using HMMs)

7. rxn07134 (R06644), EC 2.3.1.-
   9 Malonyl-CoA + Propanoyl-CoA + Acyl-carrier protein ⇌ 9 CoA + 9 CO2 + 3,5,7,9,11,13,15,17,19-Nonaoxo-henicosanoyl-[acp]  (system)
   Genes: IB49_14345
   Note: Included by getKEGGModelForOrganism (using HMMs)

8. rxn07135 (R06645), EC 2.3.1.-
   9 Malonyl-CoA + Butanoyl-CoA + Acyl-carrier protein → 9 CoA + 9 CO2 + 3,5,7,9,11,13,15,17,19-Nonaoxo-docosanoyl-[acp]  (system)
   Genes: IB49_14345
   Note: Included by getKEGGModelForOrganism (using HMMs)

9. R09263, EC 1.1.1.-
   NADPH + H+ + 7,9,12-Decaketide intermediate 1 ⇌ NADP+ + 7,9,12-Decaketide intermediate 2  (system)
   Genes: IB49_16180
   Note: Included by getKEGGModelForOrganism (using HMMs)

10. R09264, EC 1.1.1.-
   NADPH + H+ + 7,9,12-Decaketide intermediate 4 ⇌ NADP+ + 7,9,12-Decaketide intermediate 5  (system)
   Genes: IB49_16180
   Note: Included by getKEGGModelForOrganism (using HMMs)

11. malonyl-CoA:malonamoyl-[acyl-carrier protein] malonyltransferase (R11516), EC 2.3.1.260
   8 Malonyl-CoA + Malonamoyl-[acyl-carrier protein] ⇌ 8 CoA + 8 CO2 + 18-Carbamoyl-3,5,7,9,11,13,15,17-octaoxooctadecanoyl-[acp]  (system)
   Genes: IB49_14345
   Note: Included by getKEGGModelForOrganism (using HMMs)

12. rxn07132 (R06642), EC 1.1.1.-
   NADPH + H+ + 18-Carbamoyl-3,5,7,9,11,13,15,17-octaoxooctadecanoyl-[acp] ⇌ NADP+ + C-9 Reduced nonaketamide  (system)
   Genes: IB49_16180
   Note: Included by getKEGGModelForOrganism (using HMMs)

Genes: IB49_14345, IB49_16180